Methane metabolism in Chlamydia trachomatis F/SotonF3
Subsystem of Path2Models BMID000000142571, a genome-scale metabolic model of Chlamydia trachomatis F/SotonF3. It holds 12 reactions and 15 genes.
The model assigns no subsystems; reactions are grouped by the KEGG pathway of their KEGG reaction, so a group may be only a fragment of its pathway. Arrows are two-way because the pipeline did not curate directions.

- 3-phospho-D-glycerate <-> 2-phospho-D-glycerate in the intracellular. 2-Phospho-D-glycerate 2,3-phosphomutase (EC 5.4.2.1, 5.4.2.4), encoded by SOTONF3_00767 or MetaCyc_GJU4_763_MONOMER.
- H2O + phosphoenolpyruvate <-> 2-phospho-D-glycerate in the intracellular. 2-phospho-D-glycerate hydro-lyase (phosphoenolpyruvate-forming) (EC 4.2.1.11), encoded by SOTONF3_00619 or MetaCyc_GJU4_618_MONOMER.
- H(+) + D-fructofuranose 1,6-bisphosphate(4-) + ADP <-> ATP + beta-D-fructofuranose 6-phosphate(2-) in the intracellular. ATP:D-fructose-6-phosphate 1-phosphotransferase (EC 2.7.1.11), encoded by SOTONF3_00210.
- H2O + D-fructofuranose 1,6-bisphosphate(4-) <-> beta-D-fructofuranose 6-phosphate(2-) + phosphate in the intracellular. D-Fructose-1,6-bisphosphate 1-phosphohydrolase (EC 3.1.3.11), encoded by SOTONF3_00210.
- H(+) + NADH(2-) + oxaloacetate <-> NAD(+) + (S)-malate in the intracellular. (S)-malate:NAD+ oxidoreductase (EC 1.1.1.299, 1.1.1.37, 1.1.1.38), encoded by SOTONF3_00395.
- H(+) + oxaloacetate + phosphate <-> CO(2) + H2O + phosphoenolpyruvate in the intracellular. phosphate:oxaloacetate carboxy-lyase (adding phosphate;phosphoenolpyruvate-forming) (EC 4.1.1.31), encoded by SOTONF3_00755.
- H(+) + CO(2) + reduced ferredoxin + acetyl-CoA(4-) <-> CoA + oxidized ferredoxin + pyruvate in the intracellular. pyruvate:ferredoxin 2-oxidoreductase (CoA-acetylating) (EC 1.2.7.-, 1.2.7.1), encoded by SOTONF3_00254 or SOTONF3_00255 or SOTONF3_00256 or SOTONF3_00589.
- H2O + pyruvate + ATP <-> 2 H(+) + AMP + phosphoenolpyruvate + phosphate in the intracellular. ATP:pyruvate,water phosphotransferase (EC 2.7.9.2), encoded by SOTONF3_00348.
- D-fructofuranose 1,6-bisphosphate(4-) <-> D-glyceraldehyde 3-phosphate + glycerone phosphate in the intracellular. D-fructose-1,6-bisphosphate D-glyceraldehyde-3-phosphate-lyase (glycerone-phosphate-forming) (EC 4.1.2.13), encoded by MetaCyc_GJU4_226_MONOMER.
- (6R)-5,10-methylenetetrahydrofolate + H2O + glycine <-> L-serine + (6S)-5,6,7,8-tetrahydrofolate in the intracellular. 5,10-Methylenetetrahydrofolate:glycine hydroxymethyltransferase (EC 2.1.2.1), encoded by SOTONF3_00456 or MetaCyc_GJU4_458_MONOMER.
- H2O + glycine + 5,10-methylenetetrahydromethanopterin(3-) <-> L-serine + 5,6,7,8-tetrahydromethanopterin(3-) in the intracellular. 5,10-methylenetetrahydromethanopterin:glycine hydroxymethyltransferase (EC 2.1.2.-, 2.1.2.1), encoded by SOTONF3_00456.
- L-serine + glyoxylate <-> glycine + 3-hydroxypyruvate in the intracellular. L-Serine:glyoxylate aminotransferase (EC 2.6.1.45), encoded by SOTONF3_00456.

Genes: SOTONF3_00619, MetaCyc_GJU4_618_MONOMER, SOTONF3_00767, MetaCyc_GJU4_763_MONOMER, SOTONF3_00210, SOTONF3_00395, SOTONF3_00456, MetaCyc_GJU4_458_MONOMER, SOTONF3_00254, SOTONF3_00255, SOTONF3_00256, SOTONF3_00589, SOTONF3_00755, SOTONF3_00348, MetaCyc_GJU4_226_MONOMER